Organism: Rattus norvegicus
Category: Metabolite Pathway / Metabolic
Propagated by homology from PW016111

Summary:
Phosphatidylethanolamines (PE) are a class of phospholipids that incorporate a phosphoric acid headgroup into a diacylglycerol backbone. They are the second most abundant phospholipid in eukaryotic cell membranes, and contrary to phosphatidylcholine, it is concentrated with phosphatidylserine in the cell membrane's inner leaflet. In the visualization, all enzymes that are dark green in colour are membrane-localized. The first pathway synthesizes phosphatidylethanolamine from ethanolamine via the Kennedy pathway. First, the cytosol-localized enzyme choline/ethanolamine kinase catalyzes the conversion of choline into phosphocholine. Second, choline-phosphate cytidylyltransferase, localized to the endoplasmic reticulum membrane, catalyzes the conversion of phosphocholine to CDP-choline. Last, choline/ethanolaminephosphotransferase catalyzes phosphatidylcholine biosynthesis from CDP-choline. It requires either magnesium or manganese ions as cofactors. Phosphatidylethanolamine is also synthesized from phosphatidylserine at the mitochondrial inner membrane by phosphatidylserine decarboxylase. Phosphatidylserine, itself, is synthesized using a base-exchange reaction with phosphatidylcholine. This reaction is catalyzed by phosphatidylserine synthase which is located in the endoplasmic reticulum membrane.

Proteins:
Phosphatidylserine decarboxylase proenzyme, mitochondrial (Pisd, D3ZAW2); Phosphatidylserine synthase 1 (Ptdss1, Q5PQL5); Ethanolamine-phosphate cytidylyltransferase (Pcyt2, O88637); Choline kinase alpha (Chka, Q01134); Cholinephosphotransferase 1 (Chpt1, Q66H21)

Metabolites:
Adenosine diphosphate; Adenosine triphosphate; CDP-Ethanolamine; Carbon dioxide; Choline; Cytidine monophosphate; Cytidine triphosphate; DG(18:1(11Z)/18:3(9Z,12Z,15Z)/0:0); Ethanolamine; Hydrogen Ion; L-Serine; O-Phosphoethanolamine; PC(18:1(11Z)/18:3(9Z,12Z,15Z)); PE(18:1(11Z)/18:3(9Z,12Z,15Z)); PS(18:1(11Z)/18:3(9Z,12Z,15Z)); Pyrophosphate

Steps:
1. PC(18:1(11Z)/18:3(9Z,12Z,15Z)) + L-Serine => PS(18:1(11Z)/18:3(9Z,12Z,15Z)) + Choline; enzyme: Phosphatidylserine synthase 1 (Ptdss1); EC 2.7.8.-
2. Transport: PS(18:1(11Z)/18:3(9Z,12Z,15Z)) [Endoplasmic Reticulum Membrane] => PS(18:1(11Z)/18:3(9Z,12Z,15Z)) [Mitochondrial Inner Membrane]
3. PS(18:1(11Z)/18:3(9Z,12Z,15Z)) => PE(18:1(11Z)/18:3(9Z,12Z,15Z)) + Carbon dioxide; enzyme: Phosphatidylserine decarboxylase proenzyme, mitochondrial (Pisd)
4. Transport: PE(18:1(11Z)/18:3(9Z,12Z,15Z)) [Endoplasmic Reticulum Membrane] => PE(18:1(11Z)/18:3(9Z,12Z,15Z)) [Mitochondrial Inner Membrane]
5. Ethanolamine + Adenosine triphosphate => Adenosine diphosphate + Hydrogen Ion + O-Phosphoethanolamine; enzyme: Choline/ethanolamine kinase (Chka); EC 2.7.1.82
6. Cytidine triphosphate + O-Phosphoethanolamine => CDP-Ethanolamine + Pyrophosphate; enzyme: Ethanolamine-phosphate cytidylyltransferase (Pcyt2); EC 2.7.7.14
7. CDP-Ethanolamine + DG(18:1(11Z)/18:3(9Z,12Z,15Z)/0:0) => Cytidine monophosphate + PE(18:1(11Z)/18:3(9Z,12Z,15Z)); enzyme: Cholinephosphotransferase 1 (Chpt1)

Linked pathways:
Phosphatidylcholine Biosynthesis via PC(18:1(11Z)/18:3(9Z,12Z,15Z))

References:
PMID 15057822, PMID 15632090, PMID 22673903, PMID 15489334, PMID 6862014, PMID 2618245

Pathway: Phosphatidylethanolamine Biosynthesis PE(18:1(11Z)/18:3(9Z,12Z,15Z)) (SMP0087643, PW088662)